EMBL GEMs Mycoplasma dispar ATCC 27140, a genome-scale metabolic model of Mycoplasma dispar ATCC 27140: subsystems with one or two reactions
The model file names no subsystems; reactions are grouped by the subsystem or pathway that their identifiers have in BiGG, VMH, KEGG or MetaCyc, so a group may be only a fragment of its pathway.

2PG transport
1. D Glycerate 2 phosphate transport inout via proton symport (2PGt6)
   H+ [extracellular space] + D-Glycerate 2-phosphate [extracellular space] <-> D-Glycerate 2-phosphate [cytosol] + H+ [cytosol]

Tyrosine metabolism
1. 5 carboxy 2 oxohept 3 enedioate decarboxylation (5C2O3EDDC)
   H+ + 5-Carboxy-2-oxohept-3-enedioate -> CO2 + 2-Hydroxyhepta-2-4-dienedioate  (cytosol)

Membrane Lipid Metabolism
1. Acetyl-CoA C-acetyltransferase (ACACT1r), EC 2.3.1.9
   2 Acetyl-CoA <-> Acetoacetyl-CoA + Coenzyme A  (cytosol)

Pyruvate metabolism
1. Acetate kinase (ACKr), EC 2.7.2.15
   Acetate + ATP <-> Acetyl phosphate + ADP  (cytosol)
   Genes: WP_044635435.1
2. Phosphotransacetylase (PTAr), EC 2.3.1.8
   Acetyl-CoA + Phosphate <-> Acetyl phosphate + Coenzyme A  (cytosol)
   Genes: WP_044635436.1

Nucleotides
1. Adenylate kinase (d form) (ADKd)
   DAMP + DATP <-> 2 DADP  (cytosol)
   Genes: WP_044635349.1

Cysteine Metabolism
1. Alanyl aminopeptidase (cys-gly) (AMPTASECG), EC 3.4.13.18
   Cys-Gly + H2O -> L-Cysteine + Glycine  (cytosol)
   Genes: WP_044635463.1
2. Sulfate adenyltransferase (SADT2), EC 2.7.7.4
   ATP + GTP + H2O + Sulfate -> Adenosine 5'-phosphosulfate + GDP + Phosphate + Diphosphate  (cytosol)
   Genes: WP_044635440.1

Sulfur metabolism
1. Adenosine 5'-phosphosulfate reductase; (APSR), EC 1.8.4.10
   Adenosine 5'-phosphosulfate + Reduced thioredoxin -> AMP + 2 H+ + Sulfite + Oxidized thioredoxin  (cytosol)

Threonine and Lysine Metabolism
1. L-allo-threonine dehydrogenase (ATHRDHr), EC 1.1.1.381
   L-Allo-threonine + Nicotinamide adenine dinucleotide phosphate <-> L-2-Amino-3-oxobutanoate + H+ + Nicotinamide adenine dinucleotide phosphate - reduced  (cytosol)

Aromatic Compound degradation
1. Benzoylsuccinyl-CoA thiolase (BSCT)
   Coenzyme A + 4 H+ + O-Succinylbenzoyl-CoA <-> Succinyl-CoA + Benzoyl-CoA  (cytosol)
2. Succinyl:benzoate CoA transferase (SUCBZT1)
   4 H+ + Succinyl-CoA + Benzoate <-> Succinate + Benzoyl-CoA  (cytosol)

Oxidative Phosphorylation
1. Calcium transport via ABC system (CA2abc), EC 3.6.3.8
   ATP [cytosol] + H2O [cytosol] + Calcium [extracellular space] -> ADP [cytosol] + Calcium [cytosol] + H+ [cytosol] + Phosphate [cytosol]
   Genes: WP_044635315.1
2. Thioredoxin reductase (NADPH) (TRDR), EC 1.8.1.9
   H+ + Nicotinamide adenine dinucleotide phosphate - reduced + Oxidized thioredoxin -> Nicotinamide adenine dinucleotide phosphate + Reduced thioredoxin  (cytosol)
   Genes: WP_044635101.1 or WP_044635672.1

Glycerolipid Synthesis
1. CDAPPA HP (CDAPPA_HP), EC 3.6.1.26
   H2O + CDP-Diacylglycerol Hp specific -> CMP + 2 H+ + Phosphatidic acid Hp specific  (cytosol)
2. DASYN HP (DASYN_HP), EC 2.7.7.41
   CTP + H+ + Phosphatidic acid Hp specific <-> Diphosphate + CDP-Diacylglycerol Hp specific  (cytosol)
   Genes: WP_044635627.1

Cellulose Metabolism
1. Celluase (CELASE2)
   2 H2O + Cellulose (n=6 repeating units) -> 3 Cellobiose  (cytosol)

Folate biosynthesis
1. Dihydroneopterin aldolase (DHNPA_1)
   Dihydroneopterin -> Glycolaldehyde + 2 Amino 4 hydroxy 6 hydroxymethyl 7 8 dihydropteridine  (cytosol)
2. Dihydropteroate synthase (DHPS)
   4-Aminobenzoate + 2 Amino 4 hydroxy 6 hydroxymethyl 7 8 dihydropteridine -> Dihydropteroate + H2O  (cytosol)

Fructose and mannose metabolism
1. D Fructose 1 phosphate D glyceraldehyde 3 phosphate lyase (FBA2), EC 4.1.2.13
   D-Fructose 1-phosphate <-> Dihydroxyacetone phosphate + D-Glyceraldehyde  (cytosol)
   Genes: WP_044635106.1 or WP_044635557.1

Glycine, serine and threonine metabolism
1. Glycine-cleavage complex (GCCa), EC 1.4.4.2
   Glycine + H+ + Lipoylprotein -> CO2 + S Aminomethyldihydrolipoylprotein  (cytosol)

One carbon pool by folate
1. Glycine cleavage complex (GCCb), EC 2.1.2.10
   5,6,7,8-Tetrahydrofolate + S Aminomethyldihydrolipoylprotein -> 5,10-Methylenetetrahydrofolate + Ammonium + Dihydrolipolprotein  (cytosol)

Glycine and Serine Metabolism
1. Glycine hydroxymethyltransferase, reversible (GHMT2r), EC 2.1.2.1
   L-Serine + 5,6,7,8-Tetrahydrofolate <-> Glycine + H2O + 5,10-Methylenetetrahydrofolate  (cytosol)
   Genes: WP_044635742.1
2. Glycine C-acetyltransferase (GLYAT), EC 2.3.1.37
   Acetyl-CoA + Glycine <-> L-2-Amino-3-oxobutanoate + Coenzyme A  (cytosol)

Glutamate metabolism
1. Glutamine synthetase (GLNS), EC 6.3.1.2
   ATP + L-Glutamate + Ammonium -> ADP + L-Glutamine + H+ + Phosphate  (cytosol)

Citric Acid Cycle
1. Malate dehydrogenase (MDH), EC 1.1.1.37
   L-Malate + Nicotinamide adenine dinucleotide <-> H+ + Nicotinamide adenine dinucleotide - reduced + Oxaloacetate  (cytosol)
   Genes: WP_044635250.1

Amino acids and related molecules
1. L methionine R oxide reductase  trdrd (METSR_R1)
   Reduced thioredoxin + L methionine R oxide -> H2O + L-Methionine + Oxidized thioredoxin  (cytosol)
   Genes: WP_044635632.1
2. L methionine R oxide  H2O2 (METSR_R2)
   Hydrogen peroxide + L-Methionine -> H2O + L methionine R oxide  (cytosol)
   Genes: WP_044635632.1

Carbohydrates and related molecules
1. Maltodextrin glucosidase  dextrin (MLTG6)
   2 H2O + Dextrin -> 2 D-Glucose  (cytosol)
   Genes: WP_044635538.1
2. B phosphoglucomutase (PGMT_B), EC 5.4.2.6
   Beta D glucose 6 phosphate <-> Beta D Glucose 1 phosphate  (cytosol)
   Genes: WP_044635536.1

NAD Metabolism
1. Nicotinate-mononucleotide adenylyltransferase (NADS2), EC 6.3.5.1
   ATP + Deamino-NAD+ + L-Glutamine + H2O -> AMP + L-Glutamate + H+ + Nicotinamide adenine dinucleotide + Diphosphate  (cytosol)
   Genes: WP_044635454.1
2. Purine nucleoside phosphorylase (PNP), EC 2.4.2.1
   Phosphate + N Ribosylnicotinamide C11H15N2O5 <-> H+ + Nicotinamide + Alpha-D-Ribose 1-phosphate  (cytosol)
   Genes: WP_044635446.1

Nicotinate and nicotinamide metabolism
1. NAPRTase (NAPRT), EC 2.4.2.11
   H+ + Nicotinate + 5-Phospho-alpha-D-ribose 1-diphosphate -> Nicotinate D-ribonucleotide + Diphosphate  (cytosol)
   Genes: WP_044635422.1

Biomass and maintenance functions
1. Nucleoside-triphosphatase (ATP) (NTP1), EC 3.6.4.9
   ATP + H2O -> ADP + H+ + Phosphate  (cytosol)
   Genes: WP_044635147.1 or WP_044635275.1 or WP_044635655.1
2. ATP maintenance requirement (ATPM), EC 3.6.1.15, 3.6.1.3, 3.6.1.5
   ATP + H2O -> ADP + H+ + Phosphate  (cytosol)
   Genes: none (spontaneous)

Arginine and proline metabolism
1. Ornithine cyclodeaminase (ORNCD), EC 4.3.1.12
   Ornithine -> Ammonium + L-Proline  (cytosol)
2. Succinate-semialdehyde dehydrogenase (NAD) (SSALx), EC 1.2.1.24
   H2O + Nicotinamide adenine dinucleotide + Succinic semialdehyde -> 2 H+ + Nicotinamide adenine dinucleotide - reduced + Succinate  (cytosol)

Gluconeogenesis
1. Pyruvate dehydrogenase (lipoamide) (PDHa), EC 1.2.4.1
   H+ + Pyruvate + Lipoamide -> CO2 + S-Acetyldihydrolipoamide  (cytosol)
2. Pyruvate dehydrogenase (dihydrolipoamide) reversible (PDHbr), EC 2.3.1.12
   Coenzyme A + S-Acetyldihydrolipoamide <-> Acetyl-CoA + Dihydrolipoamide  (cytosol)

TCA cycle
1. Pyruvate dehydrogenase (dihydrolipoamide dehydrogenase) reversible (PDHcr), EC 1.8.1.4
   Nicotinamide adenine dinucleotide + Dihydrolipoamide -> H+ + Nicotinamide adenine dinucleotide - reduced + Lipoamide  (cytosol)
   Genes: WP_044635489.1 or WP_044635568.1

Amino Acid Metabolism
1. Pyridoxal-5-phosphate synthase (PLPS)
   Glyceraldehyde 3-phosphate + L-Glutamine + Alpha-D-Ribose 5-phosphate -> L-Glutamate + H+ + 3 H2O + Phosphate + Pyridoxal 5'-phosphate  (cytosol)

Anaplerotic Reactions
1. Inorganic diphosphatase (PPA), EC 3.6.1.1
   H2O + Diphosphate -> H+ + 2 Phosphate  (cytosol)
   Genes: WP_044635171.1

Central Metabolism
1. Pyruvate,phosphate dikinase. (PPDK), EC 2.7.9.1
   ATP + Phosphate + Pyruvate -> AMP + H+ + Phosphoenolpyruvate + Diphosphate  (cytosol)

Histidine metabolism
1. Phosphoribosylpyrophosphate synthetase (PRPPS), EC 2.7.6.1
   ATP + Alpha-D-Ribose 5-phosphate <-> AMP + H+ + 5-Phospho-alpha-D-ribose 1-diphosphate  (cytosol)
   Genes: WP_044635681.1

Starch metabolism
1. Pullulane hydrolysis by alpha-1,6 pullulanase and ? (PULLe)
   399 H2O + Pullulan (n=1200 repeat units, alpha-1,4 and alph-1,6 bounds) -> 400 Maltotriose  (extracellular space)
   Genes: WP_044635539.1

Pyrimidine metabolism
1. Pyrimidine-nucleoside phosphorylase (cytosine) (PYNP1), EC 2.4.2.2
   Cytosine + Alpha-D-Ribose 1-phosphate -> Cytidine + Phosphate  (cytosol)
   Genes: WP_044635445.1

Oxidoreduction of electron transfer metabolites
1. Succinyl-coA reductase (NADPH) (SSCOARy), EC 1.2.1.76
   H+ + Nicotinamide adenine dinucleotide phosphate - reduced + Succinyl-CoA <-> Coenzyme A + Nicotinamide adenine dinucleotide phosphate + Succinic semialdehyde  (cytosol)

SUC transport
1. Sucrose transport in via ABC transport (SUCRabc)
   ATP [cytosol] + H2O [cytosol] + Sucrose [extracellular space] -> ADP [cytosol] + H+ [cytosol] + Phosphate [cytosol] + Sucrose [cytosol]

Glycine, serine, alanine, and threonine metabolism
1. L-allo-Threonine Aldolase (THRA2i), EC 4.1.2.5
   L-Allo-threonine -> Acetaldehyde + Glycine  (cytosol)
   Genes: WP_044635742.1
2. Threonine aldolase (THRAi), EC 4.1.2.5
   L-Threonine -> Acetaldehyde + Glycine  (cytosol)
   Genes: WP_044635742.1

Phosphate and sulfur
1. Trimetaphosphate hydrolase (TMPHi)
   H2O + Tmp -> H+ + Inorganic triphosphate  (cytosol)

UREA CYCLE
1. Urease (UREA), EC 3.5.1.5
   2 H+ + H2O + Urea -> CO2 + 2 Ammonium  (cytosol)